One subsystem of AGORA2 Escherichia coli MS 21 1, a genome-scale metabolic model of Escherichia coli MS 21 1, version 2.01: 30 reactions and 42 genes.

- 5-Dehydro-D-gluconate + H+ + NADPH ⇌ D-gluconate + NADP+ in the cytosol. 5-dehydro-D-gluconate reductase (EC 1.1.1.69), no gene assigned. MetaNetX MNXR7181.
- D-gluconate → 2-Dehydro-3-deoxy-D-gluconate + H2O in the cytosol. Gluconate dehydratase (EC 4.2.1.39), encoded by WP_001273758.1. MetaNetX MNXR7637.
- ATP + D-gluconate → 6-Phospho-D-gluconate + ADP + H+ in the cytosol. gluconokinase (EC 2.7.1.12), encoded by (HMPREF9530_RS15545 or WP_000108330.1) or (HMPREF9530_RS15545 or WP_000108330.1). Rhea 19436; KEGG R01737; MetaNetX MNXR100390.
- 6-Phospho-D-gluconate → 2-Dehydro-3-deoxy-D-gluconate 6-phosphate + H2O in the cytosol. 6-phosphogluconate dehydratase (EC 4.2.1.12), encoded by 749527.3.787_2.peg. MetaNetX MNXR1874.
- 2-Dehydro-3-deoxy-D-gluconate 6-phosphate → Glyceraldehyde 3-phosphate + Pyruvate in the cytosol. 2-dehydro-3-deoxy-phosphogluconate aldolase (EC 4.1.2.14), no gene assigned.
- 2-deoxy-D-ribose 5-phosphate(2-) ⇌ Acetaldehyde + Glyceraldehyde 3-phosphate in the cytosol. 2-Deoxy-D-ribose-5-phosphate acetaldehyde-lyase (EC 4.1.2.4), encoded by HMPREF9530_RS07130. MetaNetX MNXR50871.
- Glyceraldehyde 3-phosphate + Sedoheptulose 7-phosphate ⇌ D-Erythrose 4-phosphate + D-Fructose 6-phosphate in the cytosol. Transaldolase (EC 2.2.1.2), encoded by 749527.3.3995_41.peg or 749527.3.4781_41.peg. KEGG R01827; MetaNetX MNXR104715.
- Sedoheptulose 1,7-bisphosphate ⇌ Dihydroxyacetone phosphate + D-Erythrose 4-phosphate in the cytosol. Sedoheptulose 1,7-bisphosphate D-glyceraldehyde-3-phosphate-lyase (EC 4.1.2.13), encoded by HMPREF9530_RS20525 or HMPREF9530_RS18125 or WP_000440772.1. MetaNetX MNXR2186.
- D-Erythrose 4-phosphate + D-xylulose 5-phosphate(2-) ⇌ D-Fructose 6-phosphate + Glyceraldehyde 3-phosphate in the cytosol. Transketolase (EC 2.2.1.1), encoded by 749527.3.4780_42.peg or 749527.3.559_42.peg. KEGG R01830; MetaNetX MNXR104869.
- H+ + Thiamine diphosphate + D-xylulose 5-phosphate(2-) ⇌ alpha,beta-Dihydroxyethyl-ThDP + Glyceraldehyde 3-phosphate in the cytosol. D-xylulose-5-phosphate:thiamin diphosphate glycolaldehydetransferase, encoded by WP_000006811.1.
- alpha-D-Ribose 5-phosphate + D-xylulose 5-phosphate(2-) ⇌ Glyceraldehyde 3-phosphate + Sedoheptulose 7-phosphate in the cytosol. Transketolase (EC 2.2.1.1), encoded by 749527.3.4780_42.peg or 749527.3.559_42.peg. MetaNetX MNXR104868.
- ATP + Sedoheptulose 7-phosphate → ADP + H+ + Sedoheptulose 1,7-bisphosphate in the cytosol. ATPSedoheptulose 7-phosphate 1-phosphotransferase (EC 2.7.1.11), encoded by HMPREF9530_RS11020. MetaNetX MNXR4174.
- 6-Phospho-D-gluconate + NADP+ → CO2 + NADPH + D-ribulose 5-phosphate(2-) in the cytosol. Phosphogluconate Dehydrogenase (EC 1.1.1.351, 1.1.1.44), encoded by 749527.3.1561_18.peg. Rhea 10119; KEGG R01528; MetaNetX MNXR100389.
- D-ribulose 5-phosphate(2-) ⇌ D-xylulose 5-phosphate(2-) in the cytosol. Ribulose 5-Phosphate 3-Epimerase (EC 5.1.3.1), encoded by (HMPREF9530_RS15270 or WP_000816280.1 or HMPREF9530_RS12805) or (HMPREF9530_RS17845 or WP_001100791.1). KEGG R01529; MetaNetX MNXR104083.
- alpha-D-Ribose 5-phosphate ⇌ D-ribulose 5-phosphate(2-) in the cytosol. Ribose-5-Phosphate Isomerase (EC 5.3.1.6), encoded by 749527.3.2955_40.peg. MetaNetX MNXR104084.
- ATP + 2-deoxy-D-ribose → 2-deoxy-D-ribose 5-phosphate(2-) + ADP + H+ in the cytosol. Deoxyribokinase (EC 2.7.1.15), encoded by WP_000196715.1 or HMPREF9530_RS24570 or WP_001361088.1. Rhea 30874; KEGG R02750; MetaNetX MNXR97781.
- 2-Deoxy-D-ribose 1-phosphate ⇌ 2-deoxy-D-ribose 5-phosphate(2-) in the cytosol. 2-Deoxy-D-Ribose 1-Phosphate 1, 5-Phosphomutase Ec:5.4.2.7, encoded by (WP_000816471.1 or HMPREF9530_RS07120 or WP_000090622.1) or HMPREF9530_RS02120. MetaNetX MNXR4396.
- D-Glucose 6-phosphate + NADP+ → 6-phospho-D-glucono-1,5-lactone + H+ + NADPH in the cytosol. glucose 6-phosphate dehydrogenase, encoded by HMPREF9530_RS21265 or WP_000301727.1.
- 6-phospho-D-glucono-1,5-lactone + H2O → 6-Phospho-D-gluconate + H+ in the cytosol. 6-Phosphogluconolactonase (EC 3.1.1.31), encoded by 749527.3.4333_32.peg. Rhea 12559; KEGG R02035; MetaNetX MNXR102539.
- D-glucose [periplasm] + H2O [periplasm] + Ubiquinone-8 [cytosol] → D-gluconate [periplasm] + H+ [periplasm] + Ubiquinol-8 [cytosol]. Glucose dehydrogenase (ubiquinone-8 as acceptor), periplasmatic, no gene assigned.
- beta D-glucose + Menaquinone 8 ⇌ Gluconolactone + Menaquinol 8 in the cytosol. beta-D-Glucose:quinone 1-oxoreductase (menaquinone), encoded by 749527.3.3229_17.peg.
- beta D-glucose + Ubiquinone-8 → Gluconolactone + Ubiquinol-8 in the cytosol. beta-D-Glucose:quinone 1-oxoreductase (ubiquinone), irreversible, encoded by 749527.3.3229_17.peg.
- Sedoheptulose + ATP ⇌ Sedoheptulose 1-phosphate + ADP + H+ in the cytosol. ATP:Sedoheptulose 1-Phosphotransferase (EC 2.7.1.3), encoded by HMPREF9530_RS12725. KEGG R03819.
- 5-Dehydro-D-gluconate + H+ + NADH ⇌ L-Idonate + NAD+ in the cytosol. L-idonate 5-dehydrogenase (EC 1.1.1.264), no gene assigned. MetaNetX MNXR21918.
- alpha-D-Ribose 1-phosphate ⇌ alpha-D-Ribose 5-phosphate in the cytosol. Phosphopentomutase (EC 5.4.2.-, 5.4.2.2, 5.4.2.7), encoded by (WP_000090622.1 or WP_000816471.1 or HMPREF9530_RS07120) or (WP_000775778.1 or HMPREF9530_RS22890) or HMPREF9530_RS02120. MetaNetX MNXR103115.
- ATP + alpha-D-Ribose 5-phosphate ⇌ AMP + H+ + 5-Phospho-alpha-D-ribose 1-diphosphate in the cytosol. Phosphoribosylpyrophosphate Synthetase (EC 2.7.6.1), encoded by HMPREF9530_RS06410 or WP_001298109.1. MetaNetX MNXR103215.
- ATP + D-ribose → ADP + H+ + alpha-D-Ribose 5-phosphate in the cytosol. Ribokinase (EC 2.7.1.15), encoded by WP_001361088.1 or WP_000196715.1 or HMPREF9530_RS24570. MetaNetX MNXR103431.
- ATP + D-ribulose → ADP + H+ + D-ribulose 5-phosphate(2-) in the cytosol. D-Ribulokinase (EC 2.7.1.47), encoded by (WP_000951844.1 or HMPREF9530_RS06690) or (WP_001195576.1 or HMPREF9530_RS18160).
- ATP + L-Ribulose → ADP + H+ + L-Ribulose 5-phosphate in the cytosol. L-ribulokinase (L-ribulose) (EC 2.7.1.16), encoded by HMPREF9530_RS06690 or WP_000951844.1. MetaNetX MNXR5448.
- ATP + D-xylulose → ADP + H+ + D-xylulose 5-phosphate(2-) in the cytosol. Xylulokinase (EC 2.7.1.17), encoded by HMPREF9530_RS15890. KEGG R01639; MetaNetX MNXR105255.

Genes: WP_000196715.1, HMPREF9530_RS24570, WP_001361088.1, HMPREF9530_RS07130, 749527.3.787_2.peg, HMPREF9530_RS20525, HMPREF9530_RS18125, WP_000440772.1, HMPREF9530_RS21265, WP_000301727.1, WP_001273758.1, 749527.3.1561_18.peg, HMPREF9530_RS15545, WP_000108330.1, 749527.3.3229_17.peg, HMPREF9530_RS12725, HMPREF9530_RS11020, 749527.3.4333_32.peg, WP_000090622.1, WP_000816471.1, HMPREF9530_RS07120, WP_000775778.1, HMPREF9530_RS22890, HMPREF9530_RS02120, HMPREF9530_RS06410, WP_001298109.1, WP_000951844.1, HMPREF9530_RS06690, WP_001195576.1, HMPREF9530_RS18160, HMPREF9530_RS15270, WP_000816280.1, HMPREF9530_RS12805, HMPREF9530_RS17845, WP_001100791.1, 749527.3.2955_40.peg, 749527.3.3995_41.peg, 749527.3.4781_41.peg, WP_000006811.1, 749527.3.4780_42.peg, 749527.3.559_42.peg, HMPREF9530_RS15890

Subsystem: Pentose phosphate pathway